Microbial metabolism in diverse environments - Xiashengella succiniciproducens
KEGG pathway alkq01120
Organism: Xiashengella succiniciproducens (Prokaryotes > Bacteria > Bacteroidota > Xiashengella)
Derived from the reference map by orthology, which does not show that the pathway is active here.
Class: Pathway map

Pentose phosphate pathway, oxidative phase, glucose-6P => ribulose-5P (module M00006, complete in this genome):
1. beta-D-Glucose 6-phosphate <=> D-Glucono-1,5-lactone 6-phosphate. beta-D-Glucose 6-phosphate + NADP+ <=> D-Glucono-1,5-lactone 6-phosphate + NADPH + H+ (R02736, EC 1.1.1.363, 1.1.1.49). Catalysed by glucose-6-phosphate 1-dehydrogenase: zwf (M9189_10250). Alternatively: beta-D-Glucose 6-phosphate + NAD+ <=> D-Glucono-1,5-lactone 6-phosphate + NADH + H+ (R10907, EC 1.1.1.363). Catalysed by glucose-6-phosphate 1-dehydrogenase: zwf.
2. D-Glucono-1,5-lactone 6-phosphate <=> 6-Phospho-D-gluconate. D-Glucono-1,5-lactone 6-phosphate + H2O <=> 6-Phospho-D-gluconate (R02035, EC 3.1.1.31). Catalysed by 6-phosphogluconolactonase: pgl (M9189_10245); 6-phosphogluconolactonase: M9189_01735.
3. 6-Phospho-D-gluconate <=> D-Ribulose 5-phosphate. 6-Phospho-D-gluconate + NADP+ <=> D-Ribulose 5-phosphate + CO2 + NADPH + H+ (R01528, EC 1.1.1.44). Catalysed by 6-phosphogluconate dehydrogenase: gnd (M9189_10000). Alternatively: 6-Phospho-D-gluconate + NAD+ <=> D-Ribulose 5-phosphate + CO2 + NADH + H+ (R10221, EC 1.1.1.343). Catalysed by 6-phosphogluconate dehydrogenase: gnd.

Phosphate acetyltransferase-acetate kinase pathway, acetyl-CoA => acetate (module M00579, complete in this genome):
1. Acetyl-CoA <=> Acetyl phosphate. Acetyl-CoA + Orthophosphate <=> CoA + Acetyl phosphate (R00230, EC 2.3.1.8). Catalysed by phosphate acetyltransferase: pta (M9189_04920).
2. Acetyl phosphate <=> Acetate. ATP + Acetate <=> ADP + Acetyl phosphate (R00315, EC 2.7.2.1). Catalysed by acetate kinase: M9189_04930.

CAM (Crassulacean acid metabolism), light (module M00169, complete in this genome):
1. (S)-Malate <=> Pyruvate + CO2. (S)-Malate + NADP+ <=> Pyruvate + CO2 + NADPH + H+ (R00216, EC 1.1.1.40). Catalysed by malate dehydrogenase (oxaloacetate-decarboxylating)(NADP+): M9189_08245.
2. Pyruvate <=> Phosphoenolpyruvate. ATP + Pyruvate + Orthophosphate <=> AMP + Phosphoenolpyruvate + Diphosphate (R00206, EC 2.7.9.1). Catalysed by pyruvate, orthophosphate dikinase: ppdK (M9189_09205).

Reductive citrate cycle (Arnon-Buchanan cycle) (module M00173, partly present):
1. Acetyl-CoA <=> Pyruvate. 2 Reduced ferredoxin + Acetyl-CoA + CO2 + 2 H+ <=> 2 Oxidized ferredoxin + Pyruvate + CoA (R01196, EC 1.2.7.1, 1.2.7.11). Catalysed by 2-oxoglutarate/2-oxoacid ferredoxin oxidoreductase subunit alpha: M9189_02490, M9189_10220; 2-oxoglutarate/2-oxoacid ferredoxin oxidoreductase subunit beta: M9189_02495, M9189_10215; pyruvate-ferredoxin/flavodoxin oxidoreductase: nifJ (M9189_09215). Alternatively: Pyruvate + CoA + Oxidized flavodoxin <=> Acetyl-CoA + CO2 + Reduced flavodoxin (R10866, EC 1.2.8.1). Catalysed by pyruvate-ferredoxin/flavodoxin oxidoreductase: nifJ.
2. Pyruvate <=> Phosphoenolpyruvate. Reaction R00206 (ppdK), as in step 2 of module M00169.
3. Phosphoenolpyruvate <=> Oxaloacetate. Reaction R00345. No gene is listed for this step.
  Alternative to steps 2-3: Pyruvate <=> Oxaloacetate. ATP + Pyruvate + HCO3- <=> ADP + Orthophosphate + Oxaloacetate (R00344, EC 6.4.1.1). Catalysed by pyruvate carboxylase subunit B: M9189_05325.
4. Oxaloacetate <=> (S)-Malate. (S)-Malate + NAD+ <=> Oxaloacetate + NADH + H+ (R00342, EC 1.1.1.37). Catalysed by malate dehydrogenase: mdh (M9189_03635).
5. (S)-Malate <=> Fumarate. (S)-Malate <=> Fumarate + H2O (R01082, EC 4.2.1.2). Catalysed by fumarate hydratase, class I: M9189_04640; fumarate hydratase, class II: fumC (M9189_10375).
6. Fumarate <=> Succinate. Quinone + Succinate <=> Hydroquinone + Fumarate (R02164, EC 1.3.5.1). Catalysed by succinate dehydrogenase flavoprotein subunit: M9189_12685; succinate dehydrogenase iron-sulfur subunit: M9189_12680; succinate dehydrogenase cytochrome b subunit: M9189_12690.
7. Succinate <=> Succinyl-CoA. ATP + Succinate + CoA <=> ADP + Orthophosphate + Succinyl-CoA (R00405, EC 6.2.1.5). Catalysed by succinyl-CoA synthetase alpha subunit: sucD (M9189_04865); succinyl-CoA synthetase beta subunit: sucC (M9189_03880).
8. Succinyl-CoA <=> 2-Oxoglutarate. 2 Reduced ferredoxin + Succinyl-CoA + CO2 + 2 H+ <=> 2 Oxidized ferredoxin + 2-Oxoglutarate + CoA (R01197, EC 1.2.7.11, 1.2.7.3). Catalysed by 2-oxoglutarate/2-oxoacid ferredoxin oxidoreductase subunit alpha: M9189_02490, M9189_10220; 2-oxoglutarate/2-oxoacid ferredoxin oxidoreductase subunit beta: M9189_02495, M9189_10215; 2-oxoglutarate ferredoxin oxidoreductase subunit delta: M9189_10225; 2-oxoglutarate ferredoxin oxidoreductase subunit gamma: M9189_10210.
9. 2-Oxoglutarate <=> Isocitrate. Isocitrate + NADP+ <=> 2-Oxoglutarate + CO2 + NADPH + H+ (R00267, EC 1.1.1.42). Catalysed by isocitrate dehydrogenase: M9189_07185.
10. Isocitrate <=> cis-Aconitate. Isocitrate <=> cis-Aconitate + H2O (R01900, EC 4.2.1.3). Catalysed by aconitate hydratase: M9189_10450.
11. cis-Aconitate <=> Citrate. Citrate <=> cis-Aconitate + H2O (R01325, EC 4.2.1.3). Catalysed by aconitate hydratase: M9189_10450.
12. Citrate <=> (3S)-Citryl-CoA. Reaction R01322. No gene is listed for this step.
13. (3S)-Citryl-CoA <=> Oxaloacetate + Acetyl-CoA. Reaction R00354. No gene is listed for this step.

Pentose phosphate pathway (Pentose phosphate cycle) (module M00004, partly present):
1. beta-D-Glucose 6-phosphate <=> D-Glucono-1,5-lactone 6-phosphate. Reaction R02736 (zwf), as in step 1 of module M00006. Alternatively: Reaction R10907 (zwf), as in step 1 of module M00006.
2. D-Glucono-1,5-lactone 6-phosphate <=> 6-Phospho-D-gluconate. Reaction R02035 (pgl, M9189_01735), as in step 2 of module M00006.
3. 6-Phospho-D-gluconate <=> D-Ribulose 5-phosphate. Reaction R01528 (gnd), as in step 3 of module M00006. Alternatively: Reaction R10221 (gnd), as in step 3 of module M00006.
4. D-Ribulose 5-phosphate <=> D-Xylulose 5-phosphate (R01529, EC 5.1.3.1). Catalysed by ribulose-phosphate 3-epimerase: rpe (M9189_09280).
5. From the product of step 3: D-Ribulose 5-phosphate <=> D-Ribose 5-phosphate. D-Ribose 5-phosphate <=> D-Ribulose 5-phosphate (R01056, EC 5.3.1.6). Catalysed by ribose 5-phosphate isomerase B: rpiB (M9189_00435).
6. D-Ribose 5-phosphate + D-Xylulose 5-phosphate <=> Sedoheptulose 7-phosphate + D-Glyceraldehyde 3-phosphate. Sedoheptulose 7-phosphate + D-Glyceraldehyde 3-phosphate <=> D-Ribose 5-phosphate + D-Xylulose 5-phosphate (R01641, EC 2.2.1.1). Catalysed by transketolase: M9189_00905.
7. Sedoheptulose 7-phosphate + D-Glyceraldehyde 3-phosphate <=> D-Erythrose 4-phosphate + D-Fructose 6-phosphate. Reaction R08575. No gene is listed for this step.
8. D-Erythrose 4-phosphate + D-Xylulose 5-phosphate <=> D-Fructose 6-phosphate + D-Glyceraldehyde 3-phosphate. D-Fructose 6-phosphate + D-Glyceraldehyde 3-phosphate <=> D-Erythrose 4-phosphate + D-Xylulose 5-phosphate (R01067, EC 2.2.1.1). Catalysed by transketolase: M9189_00905.
9. D-Fructose 6-phosphate <=> alpha-D-Glucose 6-phosphate. alpha-D-Glucose 6-phosphate <=> D-Fructose 6-phosphate (R13199, EC 5.3.1.9). Catalysed by glucose-6-phosphate isomerase: M9189_01050.
10. alpha-D-Glucose 6-phosphate <=> beta-D-Glucose 6-phosphate (R02739, EC 5.3.1.9). Catalysed by glucose-6-phosphate isomerase: M9189_01050.

Reductive pentose phosphate cycle (Calvin cycle) (module M00165, partly present):
1. CO2 + D-Ribulose 1,5-bisphosphate <=> 3-Phospho-D-glycerate. Reaction R00024. No gene is listed for this step.
2. 3-Phospho-D-glycerate <=> 3-Phospho-D-glyceroyl phosphate. ATP + 3-Phospho-D-glycerate <=> ADP + 3-Phospho-D-glyceroyl phosphate (R01512, EC 2.7.2.3). Catalysed by phosphoglycerate kinase: M9189_12225.
3. 3-Phospho-D-glyceroyl phosphate <=> D-Glyceraldehyde 3-phosphate. D-Glyceraldehyde 3-phosphate + Orthophosphate + NAD+ <=> 3-Phospho-D-glyceroyl phosphate + NADH + H+ (R01061, EC 1.2.1.12). Catalysed by glyceraldehyde 3-phosphate dehydrogenase (phosphorylating): gap (M9189_10370).
4. D-Glyceraldehyde 3-phosphate <=> Glycerone phosphate (R01015, EC 5.3.1.1). Catalysed by triosephosphate isomerase (TIM): tpiA (M9189_06545).
5. D-Glyceraldehyde 3-phosphate + Glycerone phosphate <=> D-Fructose 1,6-bisphosphate. D-Fructose 1,6-bisphosphate <=> Glycerone phosphate + D-Glyceraldehyde 3-phosphate (R01068, EC 4.1.2.13). Catalysed by fructose-bisphosphate aldolase, class II: M9189_08925.
6. D-Fructose 1,6-bisphosphate <=> D-Fructose 6-phosphate. Reaction R00762. No gene is listed for this step.
7. D-Fructose 6-phosphate + D-Glyceraldehyde 3-phosphate <=> D-Erythrose 4-phosphate + D-Xylulose 5-phosphate. Reaction R01067 (M9189_00905), as in step 8 of module M00004.
8. D-Erythrose 4-phosphate + Glycerone phosphate <=> Sedoheptulose 1,7-bisphosphate. Sedoheptulose 1,7-bisphosphate <=> Glycerone phosphate + D-Erythrose 4-phosphate (R01829, EC 4.1.2.13). Catalysed by fructose-bisphosphate aldolase, class II: M9189_08925.
9. From the product of step 7: D-Erythrose 4-phosphate + D-Fructose 6-phosphate <=> Sedoheptulose 7-phosphate + D-Glyceraldehyde 3-phosphate. Reaction R08575. No gene is listed for this step.
10. From the product of step 8: Sedoheptulose 1,7-bisphosphate <=> Sedoheptulose 7-phosphate. Reaction R01845. No gene is listed for this step.
11. Sedoheptulose 7-phosphate + D-Glyceraldehyde 3-phosphate <=> D-Ribose 5-phosphate + D-Xylulose 5-phosphate. Reaction R01641 (M9189_00905), as in step 6 of module M00004.
12. D-Ribose 5-phosphate <=> D-Ribulose 5-phosphate. Reaction R01056 (rpiB), as in step 5 of module M00004.
13. From the product of step 11: D-Xylulose 5-phosphate <=> D-Ribulose 5-phosphate. Reaction R01529 (rpe), as in step 4 of module M00004.
14. D-Ribulose 5-phosphate <=> D-Ribulose 1,5-bisphosphate. Reaction R01523. No gene is listed for this step.

Semi-phosphorylative Entner-Doudoroff pathway, gluconate => glycerate-3P (module M00308, partly present):
1. D-Gluconic acid <=> 2-Dehydro-3-deoxy-D-gluconate. Reaction R01538. No gene is listed for this step.
2. 2-Dehydro-3-deoxy-D-gluconate <=> 2-Dehydro-3-deoxy-6-phospho-D-gluconate. ATP + 2-Dehydro-3-deoxy-D-gluconate <=> ADP + 2-Dehydro-3-deoxy-6-phospho-D-gluconate (R01541, EC 2.7.1.45). Catalysed by 2-dehydro-3-deoxygluconokinase: M9189_09980, M9189_09990.
3. 2-Dehydro-3-deoxy-6-phospho-D-gluconate <=> D-Glyceraldehyde 3-phosphate + Pyruvate (R05605, EC 4.1.2.14). Catalysed by 2-dehydro-3-deoxyphosphogluconate aldolase / (4S)-4-hydroxy-2-oxoglutarate aldolase: M9189_09985.
4. D-Glyceraldehyde 3-phosphate <=> 3-Phospho-D-glyceroyl phosphate. Reaction R01061 (gap), as in step 3 of module M00165.
5. 3-Phospho-D-glyceroyl phosphate <=> 3-Phospho-D-glycerate. Reaction R01512 (M9189_12225), as in step 2 of module M00165.

Assimilatory sulfate reduction, sulfate => H2S (module M00176, partly present):
1. Sulfate <=> Adenylyl sulfate. ATP + Sulfate <=> Diphosphate + Adenylyl sulfate (R00529, EC 2.7.7.4). Catalysed by sulfate adenylyltransferase subunit 1: cysN (M9189_08725); sulfate adenylyltransferase subunit 2: cysD (M9189_08730).
2. Adenylyl sulfate <=> 3'-Phosphoadenylyl sulfate. Reaction R00509. No gene is listed for this step.
3. 3'-Phosphoadenylyl sulfate <=> Sulfite. Thioredoxin + 3'-Phosphoadenylyl sulfate <=> Thioredoxin disulfide + Sulfite + Adenosine 3',5'-bisphosphate (R02021, EC 1.8.4.8). Catalysed by phosphoadenosine phosphosulfate reductase: M9189_00290, M9189_06165.
4. Sulfite <=> Hydrogen sulfide. Hydrogen sulfide + 3 NADP+ + 3 H2O <=> Sulfite + 3 NADPH + 3 H+ (R00858, EC 1.8.1.2). Catalysed by sulfite reductase (NADPH) flavoprotein alpha-component: M9189_08445, M9189_09695; sulfite reductase (NADPH) hemoprotein beta-component: M9189_09690.

Further reactions:
  Acetyl-CoA <=> Malonyl-CoA. ATP + Acetyl-CoA + HCO3- <=> ADP + Orthophosphate + Malonyl-CoA (R00742, EC 6.4.1.2). Catalysed by acetyl-CoA carboxylase, biotin carboxylase subunit: accC (M9189_07455).
  (S)-Methylmalonyl-CoA <=> (R)-Methylmalonyl-CoA. (R)-Methylmalonyl-CoA <=> (S)-Methylmalonyl-CoA (R02765, EC 5.1.99.1). Catalysed by methylmalonyl-CoA/ethylmalonyl-CoA epimerase: mce (M9189_05775).
  (R)-Methylmalonyl-CoA <=> Succinyl-CoA (R00833, EC 5.4.99.2). Catalysed by methylmalonyl-CoA mutase: mutA (M9189_01550), scpA (M9189_01555).
  (2S)-Ethylmalonyl-CoA <=> (2R)-Ethylmalonyl-CoA (R09979, EC 5.1.99.1). Catalysed by methylmalonyl-CoA/ethylmalonyl-CoA epimerase: mce.
  Oxaloacetate + Acetyl-CoA <=> Citrate. Citrate + CoA <=> Acetyl-CoA + H2O + Oxaloacetate (R00351, EC 2.3.3.1). Catalysed by citrate synthase: M9189_02055, M9189_02820.
  Isocitrate <=> Oxalosuccinate. Isocitrate + NADP+ <=> Oxalosuccinate + NADPH + H+ (R01899, EC 1.1.1.42). Catalysed by isocitrate dehydrogenase: M9189_07185.
  Oxalosuccinate <=> 2-Oxoglutarate. Oxalosuccinate <=> 2-Oxoglutarate + CO2 (R00268, EC 1.1.1.42). Catalysed by isocitrate dehydrogenase: M9189_07185.
  2-Oxoglutarate <=> L-Glutamate. L-Glutamate + NADP+ + H2O <=> 2-Oxoglutarate + Ammonia + NADPH + H+ (R00248, EC 1.4.1.13, 1.4.1.4). Catalysed by glutamate dehydrogenase (NADP+): gdhA (M9189_06455), gdhA (M9189_11575); glutamate synthase (NADPH) large chain: gltB (M9189_10840); glutamate synthase (NADPH) small chain: gltA (M9189_05240), M9189_10835.
  Glycine <=> L-Serine. 5,10-Methylenetetrahydrofolate + Glycine + H2O <=> Tetrahydrofolate + L-Serine (R00945, EC 2.1.2.1). Catalysed by glycine hydroxymethyltransferase: M9189_04725.
  2-Phospho-D-glycerate <=> Phosphoenolpyruvate. 2-Phospho-D-glycerate <=> Phosphoenolpyruvate + H2O (R00658, EC 4.2.1.11). Catalysed by enolase 1/2/3: eno (M9189_02815).
  Phenylacetic acid <=> Phenylacetyl-CoA. ATP + Phenylacetic acid + CoA <=> AMP + Diphosphate + Phenylacetyl-CoA (R02539, EC 6.2.1.30). Catalysed by phenylacetate-CoA ligase: M9189_10235, M9189_10855.
  (3S)-3-Hydroxyadipyl-CoA <=> 3-Oxoadipyl-CoA. (3S)-3-Hydroxyadipyl-CoA + NAD+ <=> 3-Oxoadipyl-CoA + NADH + H+ (R06941, EC 1.1.1.157). Catalysed by 3-hydroxybutyryl-CoA dehydrogenase: M9189_04925.
  Coenzyme M 7-mercaptoheptanoylthreonine-phosphate heterodisulfide <=> Coenzyme B + Coenzyme M. Coenzyme B + Coenzyme M + 2 Oxidized ferredoxin <=> Coenzyme M 7-mercaptoheptanoylthreonine-phosphate heterodisulfide + 2 Reduced ferredoxin + 2 H+ (R11931, EC 1.8.7.3). Catalysed by heterodisulfide reductase subunit A2: M9189_04060; heterodisulfide reductase subunit C2: M9189_04050; heterodisulfide reductase subunit B1: M9189_04055.
  Coenzyme M 7-mercaptoheptanoylthreonine-phosphate heterodisulfide <=> Coenzyme B + Coenzyme M. Coenzyme B + Coenzyme M + 2 Coenzyme F420 + 2 Reduced ferredoxin + 2 H+ <=> Coenzyme M 7-mercaptoheptanoylthreonine-phosphate heterodisulfide + 2 Reduced coenzyme F420 + 2 Oxidized ferredoxin (R11928, EC 1.8.98.4). Catalysed by heterodisulfide reductase subunit A2: M9189_04060; heterodisulfide reductase subunit C2: M9189_04050.
  Coenzyme M 7-mercaptoheptanoylthreonine-phosphate heterodisulfide <=> Coenzyme B + Coenzyme M. Coenzyme B + Coenzyme M + 2 Reduced ferredoxin + 2 H+ <=> Coenzyme M 7-mercaptoheptanoylthreonine-phosphate heterodisulfide + 2 Oxidized ferredoxin + 2 Hydrogen (R11943, EC 1.8.98.5). Catalysed by heterodisulfide reductase subunit A2: M9189_04060; heterodisulfide reductase subunit C2: M9189_04050.
  Coenzyme M 7-mercaptoheptanoylthreonine-phosphate heterodisulfide <=> Coenzyme B + Coenzyme M. Coenzyme B + Coenzyme M + 2 Reduced ferredoxin + 2 CO2 + 2 H+ <=> Coenzyme M 7-mercaptoheptanoylthreonine-phosphate heterodisulfide + 2 Oxidized ferredoxin + 2 Formate (R11944, EC 1.8.98.6). Catalysed by heterodisulfide reductase subunit A2: M9189_04060; heterodisulfide reductase subunit C2: M9189_04050.
  Formate + Tetrahydrofolate <=> 10-Formyltetrahydrofolate. Tetrahydrofolate + Formate + ATP <=> ADP + Orthophosphate + 10-Formyltetrahydrofolate (R00943, EC 6.3.4.3). Catalysed by formate--tetrahydrofolate ligase: M9189_12555.
  10-Formyltetrahydrofolate <=> 5,10-Methenyltetrahydrofolate. 5,10-Methenyltetrahydrofolate + H2O <=> 10-Formyltetrahydrofolate + H+ (R01655, EC 3.5.4.9). Catalysed by methylenetetrahydrofolate dehydrogenase (NADP+) / methenyltetrahydrofolate cyclohydrolase: M9189_06990.
  5,10-Methenyltetrahydrofolate <=> 5,10-Methylenetetrahydrofolate. 5,10-Methylenetetrahydrofolate + NADP+ <=> 5,10-Methenyltetrahydrofolate + NADPH (R01220, EC 1.5.1.5). Catalysed by methylenetetrahydrofolate dehydrogenase (NADP+) / methenyltetrahydrofolate cyclohydrolase: M9189_06990.
  5,10-Methylenetetrahydrofolate <=> 5-Methyltetrahydrofolate. 5-Methyltetrahydrofolate + NAD+ <=> 5,10-Methylenetetrahydrofolate + NADH + H+ (R07168, EC 1.5.1.54). Catalysed by methylenetetrahydrofolate reductase (NADH): metF (M9189_01175).
  (2R)-3-Sulfolactate <=> 3-Sulfopyruvate. (2R)-3-Sulfolactate + NAD+ <=> 3-Sulfopyruvate + NADH + H+ (R07136, EC 1.1.1.37). Catalysed by malate dehydrogenase: mdh.
  L-Aspartate <=> 4-Phospho-L-aspartate. ATP + L-Aspartate <=> ADP + 4-Phospho-L-aspartate (R00480, EC 2.7.2.4). Catalysed by aspartate kinase: M9189_02300, M9189_03545; bifunctional aspartokinase / homoserine dehydrogenase 1: thrA (M9189_08275).
  4-Phospho-L-aspartate <=> L-Aspartate 4-semialdehyde. L-Aspartate 4-semialdehyde + Orthophosphate + NADP+ <=> 4-Phospho-L-aspartate + NADPH + H+ (R02291, EC 1.2.1.11). Catalysed by aspartate-semialdehyde dehydrogenase: M9189_12550.
  L-Ribulose 5-phosphate <=> D-Xylulose 5-phosphate (R05850, EC 5.1.3.4). Catalysed by L-ribulose-5-phosphate 4-epimerase: M9189_01525.
  D-Galacturonate <=> D-Tagaturonate (R01983, EC 5.3.1.12). Catalysed by glucuronate isomerase: uxaC (M9189_09975).
  D-Fructose 6-phosphate <=> D-Fructose 1,6-bisphosphate. ATP + D-Fructose 6-phosphate <=> ADP + D-Fructose 1,6-bisphosphate (R00756, EC 2.7.1.11). Catalysed by 6-phosphofructokinase 1: pfkA (M9189_01715); ATP-dependent phosphofructokinase / diphosphate-dependent phosphofructokinase: M9189_00285.
  Oxaloacetate <=> Phosphoenolpyruvate. ATP + Oxaloacetate <=> ADP + Phosphoenolpyruvate + CO2 (R00341, EC 4.1.1.49). Catalysed by phosphoenolpyruvate carboxykinase (ATP): pckA (M9189_06580).
  Nitric oxide <=> Nitrous oxide. 2 Nitric oxide + 2 Ferrocytochrome c + 2 H+ <=> Nitrous oxide + 2 Ferricytochrome c + H2O (R00294, EC 1.7.2.5). Catalysed by nitric oxide reductase subunit B: M9189_06430.
  Acetaldehyde <=> Acetate. Acetaldehyde + NAD+ + H2O <=> Acetate + NADH + H+ (R00710, EC 1.2.1.3). Catalysed by aldehyde dehydrogenase (NAD+): M9189_07715.
  Pyruvate <=> Phosphoenolpyruvate. ATP + Pyruvate <=> ADP + Phosphoenolpyruvate (R00200, EC 2.7.1.40). Catalysed by pyruvate kinase: pyk (M9189_06595).
  Pyruvate <=> Acetyl-CoA. Pyruvate + CoA + NAD+ <=> Acetyl-CoA + CO2 + NADH + H+ (R00209, EC 1.2.1.104). Catalysed by dihydrolipoyl dehydrogenase: M9189_03425, lpdA (M9189_09180).
  Pyruvate <=> Acetyl-CoA. Acetyl-CoA + Formate <=> CoA + Pyruvate (R00212, EC 2.3.1.54). Catalysed by formate C-acetyltransferase: pflB (M9189_01605).
  (S)-3-Hydroxybutanoyl-CoA <=> Acetoacetyl-CoA. (S)-3-Hydroxybutanoyl-CoA + NADP+ <=> Acetoacetyl-CoA + NADPH + H+ (R01976, EC 1.1.1.157). Catalysed by 3-hydroxybutyryl-CoA dehydrogenase: M9189_04925.
  L-Glutamate <=> L-Glutamine. 2 L-Glutamate + NADP+ <=> L-Glutamine + 2-Oxoglutarate + NADPH + H+ (R00114, EC 1.4.1.13). Catalysed by glutamate synthase (NADPH) large chain: gltB; glutamate synthase (NADPH) small chain: gltA, M9189_10835.
  2-Oxoglutarate <=> Succinyl-CoA. 2-Oxoglutarate + CoA + NAD+ <=> Succinyl-CoA + CO2 + NADH + H+ (R08549, EC 1.2.1.105). Catalysed by 2-oxoglutarate dehydrogenase E1 component: M9189_08795; dihydrolipoyl dehydrogenase: M9189_03425, lpdA; 2-oxoglutarate dehydrogenase E2 component (dihydrolipoamide succinyltransferase): M9189_07195, odhB (M9189_08790).
  L-Glutamate <=> L-Glutamyl-tRNA(Glu). tRNA(Glu) + L-Glutamate + ATP <=> L-Glutamyl-tRNA(Glu) + Diphosphate + AMP (R05578, EC 6.1.1.17). Catalysed by glutamyl-tRNA synthetase: gltX (M9189_12315).
  L-Glutamyl-tRNA(Glu) <=> (S)-4-Amino-5-oxopentanoate. L-Glutamyl-tRNA(Glu) + NADPH + H+ <=> (S)-4-Amino-5-oxopentanoate + tRNA(Glu) + NADP+ (R04109, EC 1.2.1.70). Catalysed by glutamyl-tRNA reductase: hemA (M9189_04940).
  (S)-4-Amino-5-oxopentanoate <=> 5-Aminolevulinate. 5-Aminolevulinate <=> (S)-4-Amino-5-oxopentanoate (R02272, EC 5.4.3.8). Catalysed by glutamate-1-semialdehyde 2,1-aminomutase: hemL (M9189_04960).
  5-Aminolevulinate <=> Porphobilinogen. 2 5-Aminolevulinate <=> Porphobilinogen + 2 H2O (R00036, EC 4.2.1.24). Catalysed by porphobilinogen synthase: hemB (M9189_04955).
  Porphobilinogen <=> Hydroxymethylbilane. 4 Porphobilinogen + H2O <=> Hydroxymethylbilane + 4 Ammonia (R00084, EC 2.5.1.61). Catalysed by hydroxymethylbilane synthase: hemC (M9189_04945).
  Hydroxymethylbilane <=> Uroporphyrinogen III. Hydroxymethylbilane <=> Uroporphyrinogen III + H2O (R03165, EC 4.2.1.75). Catalysed by uroporphyrinogen-III synthase: M9189_00140, M9189_04950; uroporphyrinogen III methyltransferase / synthase: cobA (M9189_09680).
  Uroporphyrinogen III <=> Precorrin 2. 2 S-Adenosyl-L-methionine + Uroporphyrinogen III <=> 2 S-Adenosyl-L-homocysteine + Precorrin 2 (R03194, EC 2.1.1.107). Catalysed by uroporphyrinogen III methyltransferase / synthase: cobA.
  3-Phospho-D-glycerate <=> 3-Phosphonooxypyruvate. 3-Phospho-D-glycerate + NAD+ <=> 3-Phosphonooxypyruvate + NADH + H+ (R01513, EC 1.1.1.95). Catalysed by D-3-phosphoglycerate dehydrogenase / 2-oxoglutarate reductase: M9189_06740.
  D-Fructose 6-phosphate <=> D-Fructose 1,6-bisphosphate. Diphosphate + D-Fructose 6-phosphate <=> Orthophosphate + D-Fructose 1,6-bisphosphate (R00764, EC 2.7.1.90). Catalysed by diphosphate-dependent phosphofructokinase: M9189_06790; ATP-dependent phosphofructokinase / diphosphate-dependent phosphofructokinase: M9189_00285.
  D-Ribose 5-phosphate <=> 5-Phospho-alpha-D-ribose 1-diphosphate. ATP + D-Ribose 5-phosphate <=> AMP + 5-Phospho-alpha-D-ribose 1-diphosphate (R01049, EC 2.7.6.1). Catalysed by ribose-phosphate pyrophosphokinase: M9189_02285.
  Glutaconyl-1-CoA <=> Crotonoyl-CoA. Glutaconyl-1-CoA <=> Crotonoyl-CoA + CO2 (R03028, EC 1.3.8.6, 7.2.4.5). Catalysed by carboxybiotin decarboxylase: M9189_05330, M9189_05795; glutaconyl-CoA/methylmalonyl-CoA decarboxylase subunit gamma: M9189_05790, M9189_08485.
  L-Serine <=> O-Acetyl-L-serine. L-Serine + Acetyl-CoA <=> O-Acetyl-L-serine + CoA (R00586, EC 2.3.1.30). Catalysed by serine O-acetyltransferase: M9189_06690.
  Hydrogen sulfide + O-Acetyl-L-serine <=> Acetate + L-Cysteine. O-Acetyl-L-serine + Hydrogen sulfide <=> L-Cysteine + Acetate (R00897, EC 2.5.1.47). Catalysed by cysteine synthase: cysK (M9189_09700).
  L-Serine <=> 5,10-Methylenetetrahydromethanopterin. L-Serine + 5,6,7,8-Tetrahydromethanopterin <=> 5,10-Methylenetetrahydromethanopterin + Glycine + H2O (R09099, EC 2.1.2.1). Catalysed by glycine hydroxymethyltransferase: M9189_04725.
  2-Phospho-D-glycerate <=> 3-Phospho-D-glycerate (R01518, EC 5.4.2.12). Catalysed by 2,3-bisphosphoglycerate-independent phosphoglycerate mutase: gpmI (M9189_11115); 2,3-bisphosphoglycerate-independent phosphoglycerate mutase: M9189_07275.
  alpha-D-Glucose 6-phosphate <=> beta-D-Fructose 6-phosphate (R02740, EC 5.3.1.9). Catalysed by glucose-6-phosphate isomerase: M9189_01050.
  L-Aspartate 4-semialdehyde <=> (2S,4S)-4-Hydroxy-2,3,4,5-tetrahydrodipicolinate. L-Aspartate 4-semialdehyde + Pyruvate <=> (2S,4S)-4-Hydroxy-2,3,4,5-tetrahydrodipicolinate + H2O (R10147, EC 4.3.3.7). Catalysed by 4-hydroxy-tetrahydrodipicolinate synthase: dapA (M9189_04045).
  Ammonia <=> L-Glutamine. ATP + L-Glutamate + Ammonia <=> ADP + Orthophosphate + L-Glutamine (R00253, EC 6.3.1.2). Catalysed by glutamine synthetase: M9189_10830.
  3'-Phosphoadenylyl sulfate <=> Adenylyl sulfate. 3'-Phosphoadenylyl sulfate + H2O <=> Adenylyl sulfate + Orthophosphate (R00508, EC 3.1.3.7). Catalysed by bifunctional oligoribonuclease and PAP phosphatase NrnA: M9189_07385.
  UDP-glucose <=> UDP-glucuronate. UDP-glucose + H2O + 2 NAD+ <=> UDP-glucuronate + 2 NADH + 2 H+ (R00286, EC 1.1.1.22). Catalysed by UDPglucose 6-dehydrogenase: M9189_12330.
  O-Phospho-L-serine <=> L-Serine. O-Phospho-L-serine + H2O <=> L-Serine + Orthophosphate (R00582, EC 3.1.3.3). Catalysed by phosphoserine phosphatase: serB (M9189_04995).
  D-Fructose 1-phosphate <=> Glycerone phosphate. D-Fructose 1-phosphate <=> Glycerone phosphate + D-Glyceraldehyde (R02568, EC 4.1.2.13). Catalysed by fructose-bisphosphate aldolase, class II: M9189_08925.
  D-Glucose 1-phosphate <=> alpha-D-Glucose. D-Glucose 1-phosphate + H2O <=> alpha-D-Glucose + Orthophosphate (R00947, EC 3.1.3.10). Catalysed by glucose-1-phosphatase: M9189_00760.
  alpha-D-Glucose <=> beta-D-Glucose (R01602, EC 5.1.3.3). Catalysed by aldose 1-epimerase: M9189_01950, M9189_06505.
  beta-D-Glucose <=> beta-D-Glucose 6-phosphate. ATP + beta-D-Glucose <=> ADP + beta-D-Glucose 6-phosphate (R01600, EC 2.7.1.2). Catalysed by glucokinase: M9189_05580.
  alpha-D-Glucose <=> alpha-D-Glucose 6-phosphate. ATP + alpha-D-Glucose <=> ADP + alpha-D-Glucose 6-phosphate (R01786, EC 2.7.1.2). Catalysed by glucokinase: M9189_05580.
  D-Glucose 1-phosphate <=> alpha-D-Glucose 6-phosphate (R00959, EC 5.4.2.2). Catalysed by phosphoglucomutase: M9189_06630.
  Butanoyl-CoA <=> Crotonoyl-CoA. Butanoyl-CoA + FAD <=> FADH2 + Crotonoyl-CoA (R01175, EC 1.3.8.1). Catalysed by butyryl-CoA dehydrogenase: M9189_05180.
  D-Glucuronate <=> D-Fructuronate (R01482, EC 5.3.1.12). Catalysed by glucuronate isomerase: uxaC.
  Pyridoxamine <=> Pyridoxal. Pyridoxamine + H2O + Oxygen <=> Pyridoxal + Ammonia + Hydrogen peroxide (R01710, EC 1.4.3.5). Catalysed by pyridoxamine 5'-phosphate oxidase: pdxH (M9189_01250).
  Pyridoxine <=> Pyridoxal. Pyridoxine + Oxygen <=> Pyridoxal + Hydrogen peroxide (R01711, EC 1.4.3.5). Catalysed by pyridoxamine 5'-phosphate oxidase: pdxH.
  O-Phospho-L-homoserine <=> L-Threonine. O-Phospho-L-homoserine + H2O <=> L-Threonine + Orthophosphate (R01466, EC 4.2.3.1). Catalysed by threonine synthase: thrC (M9189_07270).
  L-Homoserine <=> L-Aspartate 4-semialdehyde. L-Homoserine + NAD+ <=> L-Aspartate 4-semialdehyde + NADH + H+ (R01773, EC 1.1.1.3). Catalysed by bifunctional aspartokinase / homoserine dehydrogenase 1: thrA.
  L-Homoserine <=> L-Aspartate 4-semialdehyde. L-Homoserine + NADP+ <=> L-Aspartate 4-semialdehyde + NADPH + H+ (R01775, EC 1.1.1.3). Catalysed by bifunctional aspartokinase / homoserine dehydrogenase 1: thrA.
  L-Homoserine <=> O-Succinyl-L-homoserine. Succinyl-CoA + L-Homoserine <=> CoA + O-Succinyl-L-homoserine (R01777, EC 2.3.1.46). Catalysed by homoserine O-succinyltransferase/O-acetyltransferase: metA (M9189_12210).
  LL-2,6-Diaminoheptanedioate <=> meso-2,6-Diaminoheptanedioate (R02735, EC 5.1.1.7). Catalysed by diaminopimelate epimerase: dapF (M9189_06485).
  meso-2,6-Diaminoheptanedioate <=> L-Lysine. meso-2,6-Diaminoheptanedioate <=> L-Lysine + CO2 (R00451, EC 4.1.1.20). Catalysed by diaminopimelate decarboxylase: lysA (M9189_02305).
  Butanal <=> 1-Butanol. Butanal + NADH + H+ <=> 1-Butanol + NAD+ (R03544, EC 1.1.1.-). Catalysed by butanol dehydrogenase: M9189_04890.
  Butanal <=> 1-Butanol. Butanal + NADPH + H+ <=> 1-Butanol + NADP+ (R03545, EC 1.1.1.-). Catalysed by butanol dehydrogenase: M9189_04890.
  D-Allose 6-phosphate <=> D-Allulose 6-phosphate (R09030, EC 5.3.1.6). Catalysed by ribose 5-phosphate isomerase B: rpiB.
  2-Aminoethylphosphonate <=> Phosphonoacetaldehyde. 2-Aminoethylphosphonate + Pyruvate <=> Phosphonoacetaldehyde + L-Alanine (R04152, EC 2.6.1.37). Catalysed by 2-aminoethylphosphonate-pyruvate transaminase: M9189_00880.
  O-Phospho-L-serine <=> 3-Phosphonooxypyruvate. O-Phospho-L-serine + 2-Oxoglutarate <=> 3-Phosphonooxypyruvate + L-Glutamate (R04173, EC 2.6.1.52). Catalysed by phosphoserine aminotransferase: serC (M9189_06735).
  2,3,4,5-Tetrahydrodipicolinate <=> (2S,4S)-4-Hydroxy-2,3,4,5-tetrahydrodipicolinate. 2,3,4,5-Tetrahydrodipicolinate + NAD+ + H2O <=> (2S,4S)-4-Hydroxy-2,3,4,5-tetrahydrodipicolinate + NADH + H+ (R04198, EC 1.17.1.8). Catalysed by 4-hydroxy-tetrahydrodipicolinate reductase: dapB (M9189_08115).
  2,3,4,5-Tetrahydrodipicolinate <=> (2S,4S)-4-Hydroxy-2,3,4,5-tetrahydrodipicolinate. 2,3,4,5-Tetrahydrodipicolinate + NADP+ + H2O <=> (2S,4S)-4-Hydroxy-2,3,4,5-tetrahydrodipicolinate + NADPH + H+ (R04199, EC 1.17.1.8). Catalysed by 4-hydroxy-tetrahydrodipicolinate reductase: dapB.
  2,3,4,5-Tetrahydrodipicolinate <=> N-Succinyl-2-L-amino-6-oxoheptanedioate. Succinyl-CoA + 2,3,4,5-Tetrahydrodipicolinate + H2O <=> CoA + N-Succinyl-2-L-amino-6-oxoheptanedioate (R04365, EC 2.3.1.117). Catalysed by 2,3,4,5-tetrahydropyridine-2,6-dicarboxylate N-succinyltransferase: M9189_00990, M9189_11240.
  N-Succinyl-LL-2,6-diaminoheptanedioate <=> N-Succinyl-2-L-amino-6-oxoheptanedioate. N-Succinyl-LL-2,6-diaminoheptanedioate + 2-Oxoglutarate <=> N-Succinyl-2-L-amino-6-oxoheptanedioate + L-Glutamate (R04475, EC 2.6.1.17). Catalysed by acetylornithine/N-succinyldiaminopimelate aminotransferase: M9189_02010.
  Chloroacetaldehyde <=> Chloroacetic acid. Chloroacetaldehyde + NAD+ + H2O <=> Chloroacetic acid + NADH + H+ (R05286, EC 1.2.1.3). Catalysed by aldehyde dehydrogenase (NAD+): M9189_07715.
  trans-3-Chloroallyl aldehyde <=> trans-3-Chloroacrylic acid. trans-3-Chloroallyl aldehyde + H2O <=> trans-3-Chloroacrylic acid + 2 H+ (R05237, EC 1.2.1.3). Catalysed by aldehyde dehydrogenase (NAD+): M9189_07715.
  cis-3-Chloroallyl aldehyde <=> cis-3-Chloroacrylic acid. cis-3-Chloroallyl aldehyde + H2O <=> cis-3-Chloroacrylic acid + 2 H+ (R05238, EC 1.2.1.3). Catalysed by aldehyde dehydrogenase (NAD+): M9189_07715.
  D-Mannonate <=> 2-Dehydro-3-deoxy-D-gluconate. D-Mannonate <=> 2-Dehydro-3-deoxy-D-gluconate + H2O (R05606, EC 4.2.1.8). Catalysed by mannonate dehydratase: uxuA (M9189_01155).

Modules complete in this genome:
  Pentose phosphate pathway, oxidative phase, glucose-6P => ribulose-5P (M00006)
  Phosphate acetyltransferase-acetate kinase pathway, acetyl-CoA => acetate (M00579)
  CAM (Crassulacean acid metabolism), light (M00169)
